One subsystem of SRR9274896.asm1 (Gibbons-Lab/2021_microbiome_course_data), a genome-scale metabolic model of an organism or community that the file does not name: 29 reactions and 51 genes.
The model file names no subsystems; reactions are grouped by the subsystem or pathway that their identifiers have in BiGG, VMH, KEGG or MetaCyc, so a group may be only a fragment of its pathway.

1. Enolase, EC 4.2.1.11
   D-Glycerate 2-phosphate <=> H2O + Phosphoenolpyruvate  (cytosol)
   Genes: k141_499_1 or k141_50_3
   Rhea 10164, 10165; KEGG R00658; MetaNetX MNXR97932

2. Pyruvate kinase, EC 2.7.1.40
   ADP + H+ + Phosphoenolpyruvate => ATP + Pyruvate  (cytosol)
   Genes: k141_1586_6 or k141_610_1
   Rhea 18157, 18158; KEGG R00200; MetaNetX MNXR103371

3. L-lactate dehydrogenase, EC 1.1.1.27
   L-Lactate + NAD+ <=> H+ + NADH + Pyruvate  (cytosol)
   Genes: k141_1246_1
   Rhea 23444, 23445; KEGG R00703; MetaNetX MNXR101040

4. Pyruvate dehydrogenase, EC 1.2.1.51, 1.2.4.1, 1.8.1.4, 2.3.1.12
   CoA + NAD+ + Pyruvate => Acetyl-CoA + CO2 + NADH  (cytosol)
   Genes: k141_163_2 or k141_678_11 or k141_882_1 or k141_882_3 or (k141_1324_3 and k141_678_11) or (k141_163_2 and k141_678_11) or (k141_1324_3 and k141_163_1 and k141_380_3) or (k141_1324_3 and k141_163_1 and k141_678_11) or (k141_1324_3 and k141_163_2 and k141_678_11) or (k141_1324_3 and k141_163_1 and k141_163_2 and k141_591_7)
   Rhea 28042, 28043; KEGG R00209; MetaNetX MNXR102425

5. Pyruvate-ferredoxin oxidoreductase, EC 1.2.7.1, 1.2.7.11
   CoA + 2 Oxidized ferredoxin + Pyruvate => Acetyl-CoA + CO2 + 2 Reduced ferredoxin + H+  (cytosol)
   Genes: k141_616_1 or (k141_1016_23 and k141_1016_25 and k141_1016_26 and k141_616_1)
   KEGG R01196; MetaNetX MNXR103066

6. Glucose-1-phosphatase, EC 3.1.3.10
   D-Glucose 1-phosphate + H2O => D-Glucose + Phosphate  (cytosol)
   Genes: k141_900_6
   Rhea 19933, 19934; KEGG R00304; MetaNetX MNXR99844

7. Aldose 1-epimerase (glucose)
   D-Glucose (glc__bD_c) <=> D-Glucose (glc__D_c)  (cytosol)
   Genes: k141_1621_13
   MetaNetX MNXR138465

8. GalMr_2
   Alpha D-glucose <=> D-Glucose  (cytosol)
   Genes: k141_1414_2

9. Hexokinase (D-glucose:ATP), EC 2.7.1.1, 2.7.1.2
   ATP + D-Glucose => ADP + D-Glucose 6-phosphate + H+  (cytosol)
   Genes: k141_1520_2 or k141_272_7 or k141_971_2
   Rhea 17825, 17826; KEGG R00299; MetaNetX MNXR100612

10. Glucose-6-phosphate phosphatase, EC 3.1.3.58, 3.1.3.9
   D-Glucose 6-phosphate + H2O => D-Glucose + Phosphate  (cytosol)
   Genes: k141_303_2 or k141_562_3
   Rhea 16689, 16690; KEGG R00303; MetaNetX MNXR99912

11. Glucose-6-phosphate isomerase, EC 5.3.1.9
   D-Glucose 6-phosphate <=> D-Fructose 6-phosphate  (cytosol)
   Genes: k141_1071_2
   MetaNetX MNXR102535

12. Fructose 6-phosphate aldolase, EC 4.1.2
   D-Fructose 6-phosphate <=> Dihydroxyacetone + Glyceraldehyde 3-phosphate  (cytosol)
   Genes: k141_1400_3
   Rhea 28002, 28003; MetaNetX MNXR99075

13. Fructose-bisphosphate aldolase, EC 4.1.2.13
   D-Fructose 1,6-bisphosphate <=> Dihydroxyacetone phosphate + Glyceraldehyde 3-phosphate  (cytosol)
   Genes: k141_1420_7 or k141_877_118
   Rhea 14729, 14730; KEGG R01068; MetaNetX MNXR99459

14. Triose-phosphate isomerase, EC 5.3.1.1
   Dihydroxyacetone phosphate <=> Glyceraldehyde 3-phosphate  (cytosol)
   Genes: k141_1315_6 or k141_1622_2
   Rhea 18585, 18586; KEGG R01015; MetaNetX MNXR104918

15. Glyceraldehyde-3-phosphate dehydrogenase, EC 1.2.1.12, 1.2.1.59
   Glyceraldehyde 3-phosphate + NAD+ + Phosphate <=> 3-Phospho-D-glyceroyl phosphate + H+ + NADH  (cytosol)
   Genes: k141_1629_1
   Rhea 10300, 10301; KEGG R01061; MetaNetX MNXR100040

16. Phosphoglycerate kinase, EC 2.7.2.3
   3-Phospho-D-glycerate + ATP <=> 3-Phospho-D-glyceroyl phosphate + ADP  (cytosol)
   Genes: k141_1622_2
   Rhea 14801, 14802; KEGG R01512; MetaNetX MNXR102538

17. Glucose 6 phosphate isomerase, EC 5.3.1.9
   Beta D glucose 6 phosphate <=> D-Fructose 6-phosphate  (cytosol)
   Genes: k141_1071_2
   KEGG R03321; MetaNetX MNXR99910

18. Phosphofructokinase, EC 2.7.1.11
   ATP + D-Fructose 6-phosphate => ADP + D-Fructose 1,6-bisphosphate + H+  (cytosol)
   Genes: k141_1586_8 or k141_1634_3 or k141_877_114 or k141_896_1
   Rhea 16109, 16110; MetaNetX MNXR102507

19. Fructose-bisphosphatase, EC 3.1.3.11
   D-Fructose 1,6-bisphosphate + H2O => D-Fructose 6-phosphate + Phosphate  (cytosol)
   Genes: k141_1135_2 or k141_521_5 or k141_900_6
   Rhea 11064, 11065; MetaNetX MNXR99465

20. Glucose-6-phosphateisomerase,glycosome
   Alpha-D-glucose 6 phosphate <=> D-Fructose 6-phosphate  (cytosol)
   Genes: k141_1071_2

21. Glucose-1-phosphatase, EC 3.1.3.10
   D-Glucose 1-phosphate + H2O => D-Glucose + Phosphate  (periplasm)
   Genes: k141_368_16
   Rhea 19933, 19934; KEGG R00304; MetaNetX MNXR99844

22. Glycine-cleavage complex, EC 1.8.1.4
   Dihydrolipolprotein H2S2X + NAD+ => H+ + Lipoylprotein S2X + NADH  (cytosol)
   Genes: k141_380_3 or k141_678_11 or (k141_1310_3 and k141_572_4 and k141_678_11)
   KEGG R03815; MetaNetX MNXR100069

23. Glucose-1-phosphate adenylyltransferase, EC 2.7.7.27
   ATP + D-Glucose 1-phosphate + H+ => ADPglucose + Diphosphate  (cytosol)
   Genes: k141_1353_2 or k141_414_3 or k141_956_72
   Rhea 12120, 12121; KEGG R00948; MetaNetX MNXR100243

24. Glucokinase/hexokinase (glc-A)
   ATP + Alpha D-glucose => ADP + Alpha-D-glucose 6 phosphate + H+  (cytosol)
   Genes: k141_1520_2

25. Phosphoglucomutase, EC 5.4.2.2, 5.4.2.5
   D-Glucose 1-phosphate <=> Alpha-D-glucose 6 phosphate  (cytosol)
   Genes: k141_91_4
   Rhea 23536, 23537; KEGG R00959; MetaNetX MNXR102528

26. Phosphoenolpyruvate carboxykinase (GTP), EC 4.1.1.32
   GTP + Oxaloacetate => CO2 + GDP + Phosphoenolpyruvate  (cytosol)
   Genes: k141_1687_1
   Rhea 10388, 10389; KEGG R00431; MetaNetX MNXR102487

27. Phosphoglycerate mutase, EC 5.4.2.1, 5.4.2.11, 5.4.2.12
   D-Glycerate 2-phosphate <=> 3-Phospho-D-glycerate  (cytosol)
   Genes: k141_1108_4 or k141_1400_1 or k141_724_2
   Rhea 15901, 15902; KEGG R01518; MetaNetX MNXR102547

28. 1,4-alpha-glucan branching enzyme (glycogen -> bglycogen), EC 2.4.1.18
   Glycogen C6H10O5 => Branching glycogen  (cytosol)
   Genes: k141_1519_6 or k141_844_2
   MetaNetX MNXR100155

29. Glycogen debranching enzyme (bglycogen -> glycogen), EC 2.4.1.18
   Branching glycogen => Glycogen C6H10O5  (cytosol)
   Genes: k141_1519_6
   MetaNetX MNXR100155

Genes: k141_499_1, k141_50_3, k141_1400_3, k141_1420_7, k141_877_118, k141_1135_2, k141_521_5, k141_900_6, k141_368_16, k141_1071_2, k141_303_2, k141_562_3, k141_1621_13, k141_1629_1, k141_380_3, k141_678_11, k141_1310_3, k141_572_4, k141_1519_6, k141_844_2, k141_1353_2, k141_414_3, k141_956_72, k141_1520_2, k141_1414_2, k141_272_7, k141_971_2, k141_1246_1, k141_163_2, k141_882_1, k141_882_3, k141_1324_3, k141_163_1, k141_591_7, k141_1687_1, k141_1586_8, k141_1634_3, k141_877_114, k141_896_1, k141_91_4, k141_1622_2, k141_1108_4, k141_1400_1, k141_724_2, k141_616_1, k141_1016_23, k141_1016_25, k141_1016_26, k141_1586_6, k141_610_1, k141_1315_6

Subsystem: Glycolysis / Gluconeogenesis